Pyrimidine synthesis in Streptococcus pneumoniae PCS8203
Subsystem of AGORA2 Streptococcus pneumoniae PCS8203, a genome-scale metabolic model of Streptococcus pneumoniae PCS8203, version 2.01. It holds 23 reactions and 17 genes.

reaction | equation | compartment | EC | gene rule | PMID
Carbamoyl-Phosphate Synthase (Glutamine-Hydrolysing) | 2 ATP + L-glutamine + H2O + Bicarbonate -> 2 ADP + Carbamoyl phosphate + L-glutamate + 2 H+ + phosphate | cytosol | 6.3.5.5 | Streptococcus_pneumoniae_PCS8203__.RAST.CDS.378 and Streptococcus_pneumoniae_PCS8203__.RAST.CDS.379 | -
aspartate carbamoyltransferase | L-aspartate + Carbamoyl phosphate -> N-Carbamoyl-L-aspartate + H+ + phosphate | cytosol | 2.1.3.2 | Streptococcus_pneumoniae_PCS8203__.RAST.CDS.380 | -
Dihydroorotase | (S)-dihydroorotate + H2O <-> N-Carbamoyl-L-aspartate + H+ | cytosol | 3.5.2.3 | Streptococcus_pneumoniae_PCS8203__.RAST.CDS.276 | -
CTP Synthase (Glutamine) | ATP + L-glutamine + H2O + UTP -> ADP + CTP + L-glutamate + 2 H+ + phosphate | cytosol | 6.3.4.2 | Streptococcus_pneumoniae_PCS8203__.RAST.CDS.1459 | -
dihydoorotic acid dehydrogenase (quinone8) | (S)-dihydroorotate + Ubiquinone-8 -> Orotate + Ubiquinol-8 | cytosol | 1.3.5.2 | (Streptococcus_pneumoniae_PCS8203__.RAST.CDS.1322 or Streptococcus_pneumoniae_PCS8203__.RAST.CDS.1125) and Streptococcus_pneumoniae_PCS8203__.RAST.CDS.1124 | -
Orotidine-5-phosphate pyrophosphate phosphoribosyltransferase | Orotate + 5-Phospho-alpha-D-ribose 1-diphosphate -> Orotidine 5-phosphate + Diphosphate | cytosol | 2.4.2.10 | Streptococcus_pneumoniae_PCS8203__.RAST.CDS.1840 | -
Orotidine-5-Phosphate Decarboxylase | H+ + Orotidine 5-phosphate -> CO2 + UMP | cytosol | 4.1.1.23 | Streptococcus_pneumoniae_PCS8203__.RAST.CDS.1839 | -
dihydroorotic acid (menaquinone-8) | (S)-dihydroorotate + Menaquinone 8 -> Menaquinol 8 + Orotate | cytosol | 1.3.5.2 | (Streptococcus_pneumoniae_PCS8203__.RAST.CDS.1322 or Streptococcus_pneumoniae_PCS8203__.RAST.CDS.1125) and Streptococcus_pneumoniae_PCS8203__.RAST.CDS.1124 | -
Uridine Kinase (ATP:Uridine) | ATP + Uridine -> ADP + H+ + UMP | cytosol | 2.7.1.213, 2.7.1.48 | Streptococcus_pneumoniae_PCS8203__.RAST.CDS.315 | -
cytidine kinase (dCTP:Cytidine) | Cytidine + dCTP -> CMP + dCDP + H+ | cytosol | 2.7.1.48 | Streptococcus_pneumoniae_PCS8203__.RAST.CDS.315 | -
cytidine kinase (dUTP:Cytidine) | Cytidine + dUTP -> CMP + dUDP + H+ | cytosol | 2.7.1.48 | Streptococcus_pneumoniae_PCS8203__.RAST.CDS.315 | -
cytidine kinase (dATP:Cytidine) | Cytidine + dATP -> CMP + dADP + H+ | cytosol | 2.7.1.48 | Streptococcus_pneumoniae_PCS8203__.RAST.CDS.315 | -
cytidine kinase (dGTP:Cytidine) | Cytidine + dGTP -> CMP + dGDP + H+ | cytosol | 2.7.1.48 | Streptococcus_pneumoniae_PCS8203__.RAST.CDS.315 | -
cytidine kinase (dTTP:Cytidine) | Cytidine + dTTP -> CMP + dTDP + H+ | cytosol | 2.7.1.48 | Streptococcus_pneumoniae_PCS8203__.RAST.CDS.315 | -
uridine kinase (GTP:Uridine) | GTP + Uridine -> GDP + H+ + UMP | cytosol | 2.7.1.48 | Streptococcus_pneumoniae_PCS8203__.RAST.CDS.315 | -
uridine kinase (ITP:Uridine) | ITP(3-) + Uridine -> H+ + IDP(3-) + UMP | cytosol | 2.7.1.48 | Streptococcus_pneumoniae_PCS8203__.RAST.CDS.315 | -
uridine kinase (UTP:Uridine) | Uridine + UTP -> H+ + UDP + UMP | cytosol | 2.7.1.48 | Streptococcus_pneumoniae_PCS8203__.RAST.CDS.315 | -
uridine kinase (dCTP:Uridine) | dCTP + Uridine -> dCDP + H+ + UMP | cytosol | 2.7.1.48 | Streptococcus_pneumoniae_PCS8203__.RAST.CDS.315 | -
uridine kinase (dUTP:Uridine) | dUTP + Uridine -> dUDP + H+ + UMP | cytosol | 2.7.1.48 | Streptococcus_pneumoniae_PCS8203__.RAST.CDS.315 | -
uridine kinase (dATP:Uridine) | dATP + Uridine -> dADP + H+ + UMP | cytosol | 2.7.1.48 | Streptococcus_pneumoniae_PCS8203__.RAST.CDS.315 | -
uridine kinase (dGTP:Uridine) | dGTP + Uridine -> dGDP + H+ + UMP | cytosol | 2.7.1.48 | Streptococcus_pneumoniae_PCS8203__.RAST.CDS.315 | -
uridine kinase (dTTP:Uridine) | dTTP + Uridine -> dTDP + H+ + UMP | cytosol | 2.7.1.48 | Streptococcus_pneumoniae_PCS8203__.RAST.CDS.315 | -
yUMP synthetase | alpha-D-Ribose 5-phosphate + uracil <-> H2O + Pseudouridine 5-phosphate | cytosol | 4.2.1.70 | (Streptococcus_pneumoniae_PCS8203__.RAST.CDS.318 and Streptococcus_pneumoniae_PCS8203__.RAST.CDS.2094) or (Streptococcus_pneumoniae_PCS8203__.RAST.CDS.804 and unknown gene and Streptococcus_pneumoniae_PCS8203__.RAST.CDS.1089 and (Streptococcus_pneumoniae_PCS8203__.RAST.CDS.1820 or Streptococcus_pneumoniae_PCS8203__.RAST.CDS.2153) and unknown genes | -